One subsystem of Enterobacter-Hormaechei (paromita98/RECONSTRUCTION-OF-GENOME-SCALE-METABOLIC-MODEL), a genome-scale metabolic model of Enterobacter hormaechei: 46 reactions and 2 genes.

1. ATP:choline phosphotransferase, EC 2.7.1.32
   Choline + ATP => H+ + ADP + Phosphocholine  (cytosol)
   Genes: NZ_CP035385_1_3141569_3140802
   KEGG R01021; MetaNetX MNXR96702

2. CTP:choline-phosphate cytidylyltransferase, EC 2.7.7.15
   CTP + Phosphocholine <=> PPi + CDPcholine  (cytosol)
   KEGG R01890; MetaNetX MNXR96686

3. CDP-choline:1,2-diacyl-sn-glycerol cholinephosphotransferase, EC 2.7.8.2, 2.7.8.16
   CDPcholine + 1,2-Diacyl-sn-glycerol => H+ + CMP + Lecithin  (cytosol)
   KEGG R01321; MetaNetX MNXR106923

4. CDP-choline:1-alkyl-2-acetylglycerol cholinephosphotransferase, EC 2.7.8.2, 2.7.8.16
   CDPcholine + 1-Alkyl-2-acetyl-sn-glycerol <=> H+ + CMP + 2-Acetyl-1-alkyl-sn-glycero-3-phosphocholine  (cytosol)
   KEGG R04321; MetaNetX MNXR108810

5. rxn07266, EC 2.7.8.2, 2.7.8.16
   CDPcholine + 1-Alkyl-2-acylglycerol <=> H+ + CMP + 1-Radyl-2-acyl-sn-glycero-3-phosphocholine  (cytosol)
   MetaNetX MNXR95531

6. CTP:choline-phosphate cytidylyltransferase, EC 2.7.7.15
   CTP + 2-Trimethylaminoethylphosphonate <=> PPi + CMP-2-trimethylaminoethylphosphonate  (cytosol)
   KEGG R02590; MetaNetX MNXR107600

7. CMP-N-trimethyl-2-aminoethylphosphonate:1,2-diacylglycerol cholinephosphotransferase, EC 2.7.8.2, 2.7.8.16
   CMP-2-trimethylaminoethylphosphonate + 1,2-Diacyl-sn-glycerol <=> H+ + CMP + Diacylglyceryl-2-trimethylaminoethylphosphonate  (cytosol)
   KEGG R04922; MetaNetX MNXR109221

8. 1-Palmitoylglycerol-3-phosphate:NADP+ oxidoreductase, EC 1.1.1.101
   NADP + 1-Palmitoylglycerol 3-phosphate <=> NADPH + Palmitoylglycerone phosphate  (cytosol)
   KEGG R03357; MetaNetX MNXR108117

9. 3-sn-phosphatidate phosphohydrolase, EC 3.1.3.4
   H2O + Sphinganine 1-phosphate => Phosphate + Sphinganine  (cytosol)
   KEGG R06520; MetaNetX MNXR104280

10. 3-sn-phosphatidate phosphohydrolase, EC 3.1.3.4
   H2O + Sphingosine 1-phosphate => Phosphate + H+ + Sphingoid  (cytosol)
   KEGG R06521; MetaNetX MNXR110318

11. 3-sn-phosphatidate phosphohydrolase, EC 3.1.3.4
   H2O + Ceramide phosphate => Phosphate + H+ + Ceramide  (cytosol)
   KEGG R06522; MetaNetX MNXR110319

12. Acyl-CoA:glycerone-phosphate O-acyltransferase, EC 2.3.1.42
   Glycerone-phosphate + Acyl-CoA => CoA + Acylglycerone phosphate  (cytosol)
   KEGG R01013; MetaNetX MNXR106789

13. Acyl-CoA:2-acyl-sn-glycerol-3-phosphate O-acyltransferase, EC 2.3.1.51
   Acyl-CoA + 2-Acyl-sn-glycerol 3-phosphate => H+ + CoA + 1,2-diacyl-sn-glycerol 3-phosphate  (cytosol)
   Genes: NZ_CP035385_1_4039305_4038571
   KEGG R02242; MetaNetX MNXR107401

14. 1,2-Diacyl-sn-glycerol 3-phosphate phosphohydrolase, EC 3.1.3.4
   H2O + 1,2-diacyl-sn-glycerol 3-phosphate => Phosphate + H+ + 1,2-Diacyl-sn-glycerol  (cytosol)
   KEGG R02239; MetaNetX MNXR107398

15. 1-Alkyl-2-acyl-sn-glycero-3-phosphate phosphohydrolase, EC 3.1.3.4
   H2O + 2-Acyl-1-alkyl-sn-glycero-3-phosphate => Phosphate + H+ + 1-Alkyl-2-acylglycerol  (cytosol)
   KEGG R04162; MetaNetX MNXR108700

16. rxn06663, EC 1.1.1.101
   NADP + 1-Alkyl-sn-glycero-3-phosphate <=> H+ + NADPH + O-Alkylglycerone phosphate  (cytosol)
   KEGG R04360; MetaNetX MNXR108840

17. 1-tetradecanoyl-sn-glycerol 3-phosphate O-acyltransferase (n-C12:0), EC 2.3.1.51
   H+ + Dodecanoyl-ACP + 1-dodecanoyl-sn-glycerol 3-phosphate => ACP + 1,2-didodecanoyl-sn-glycerol 3-phosphate  (cytosol)
   Genes: NZ_CP035385_1_4039305_4038571

18. 1-tetradecanoyl-sn-glycerol 3-phosphate O-acyltransferase (n-C14:0), EC 2.3.1.51
   H+ + Myristoyl-ACP + 1-tetradecanoyl-sn-glycerol 3-phosphate <=> ACP + 1,2-ditetradecanoyl-sn-glycerol 3-phosphate  (cytosol)
   Genes: NZ_CP035385_1_4039305_4038571
   MetaNetX MNXR120588

19. Phosphatidate phosphatase (n-C14:0), EC 3.1.3.4
   H2O + 1,2-ditetradecanoyl-sn-glycerol 3-phosphate => Phosphate + H+ + 1,2-Diacyl-sn-glycerol ditetradecanoyl  (cytosol)

20. Phosphatidate phosphatase (n-C12:0), EC 3.1.3.4
   H2O + 1,2-didodecanoyl-sn-glycerol 3-phosphate => Phosphate + H+ + 1,2-Diacyl-sn-glycerol didodecanoyl  (cytosol)

21. 1-tetradec-7-enoyl-sn-glycerol 3-phosphate O-acyltransferase (n-C14:1), EC 2.3.1.51
   Tetradecenoyl-ACP + 1-tetradec-7-enoyl-sn-glycerol 3-phosphate => ACP + 1,2-ditetradec-7-enoyl-sn-glycerol 3-phosphate  (cytosol)
   Genes: NZ_CP035385_1_4039305_4038571

22. Phosphatidate phosphatase (n-C14:1), EC 3.1.3.4
   H2O + 1,2-ditetradec-7-enoyl-sn-glycerol 3-phosphate => Phosphate + H+ + 1,2-Diacyl-sn-glycerol ditetradec-7-enoyl  (cytosol)

23. 1-hexadecanoyl-sn-glycerol 3-phosphate O-acyltransferase (n-C16:0), EC 2.3.1.51
   Palmitoyl-ACP + 1-hexadecanoyl-sn-glycerol 3-phosphate => ACP + 1,2-dihexadecanoyl-sn-glycerol 3-phosphate  (cytosol)
   Genes: NZ_CP035385_1_4039305_4038571

24. Phosphatidate phosphatase (n-C16:0), EC 3.1.3.4
   H2O + 1,2-dihexadecanoyl-sn-glycerol 3-phosphate => Phosphate + H+ + 1,2-Diacyl-sn-glycerol dihexadecanoyl  (cytosol)

25. 1-hexadec-7-enoyl-sn-glycerol 3-phosphate O-acyltransferase (n-C16:1), EC 2.3.1.51
   Hexadecenoyl-ACP + 1-hexadec-9-enoyl-sn-glycerol 3-phosphate => ACP + 1,2-dihexadec-9-enoyl-sn-glycerol 3-phosphate  (cytosol)
   Genes: NZ_CP035385_1_4039305_4038571

26. Phosphatidate phosphatase (n-C16:1), EC 3.1.3.4
   H2O + 1,2-dihexadec-9-enoyl-sn-glycerol 3-phosphate => Phosphate + H+ + 1,2-Diacyl-sn-glycerol dihexadec-9-enoyl  (cytosol)

27. 1-octadecanoyl-sn-glycerol 3-phosphate O-acyltransferase (n-C18:0), EC 2.3.1.51
   H+ + Octadecanoyl-ACP + 1-octadecanoyl-sn-glycerol 3-phosphate => ACP + 1,2-dioctadecanoyl-sn-glycerol 3-phosphate  (cytosol)
   Genes: NZ_CP035385_1_4039305_4038571

28. Phosphatidate phosphatase (n-C18:0), EC 3.1.3.4
   H2O + 1,2-dioctadecanoyl-sn-glycerol 3-phosphate => Phosphate + H+ + 1,2-Diacyl-sn-glycerol dioctadecanoyl  (cytosol)

29. 1-octadec-7-enoyl-sn-glycerol 3-phosphate O-acyltransferase (n-C18:1), EC 2.3.1.51
   Octadecenoyl-ACP + 1-octadec-11-enoyl-sn-glycerol 3-phosphate => ACP + 1,2-dioctadec-11-enoyl-sn-glycerol 3-phosphate  (cytosol)
   Genes: NZ_CP035385_1_4039305_4038571

30. Phosphatidate phosphatase (n-C18:1), EC 3.1.3.4
   H2O + 1,2-dioctadec-11-enoyl-sn-glycerol 3-phosphate => Phosphate + H+ + 1,2-Diacyl-sn-glycerol dioctadec-11-enoyl  (cytosol)

31. palmitoyl-1-acylglycerol-3-phosphate O-acyltransferase, EC 2.3.1.51
   Palmitoyl-CoA + 1-hexadecanoyl-sn-glycerol 3-phosphate => CoA + 1,2-dihexadecanoyl-sn-glycerol 3-phosphate  (cytosol)
   Genes: NZ_CP035385_1_4039305_4038571

32. myristoyl-1-acylglycerol-3-phosphate O-acyltransferase, EC 2.3.1.51
   H+ + Myristoyl-CoA + 1-tetradecanoyl-sn-glycerol 3-phosphate => CoA + 1,2-ditetradecanoyl-sn-glycerol 3-phosphate  (cytosol)
   Genes: NZ_CP035385_1_4039305_4038571
   MetaNetX MNXR120587

33. stearoyl-1-acylglycerol-3-phosphate O-acyltransferase, EC 2.3.1.51
   H+ + strcoa + 1-octadecanoyl-sn-glycerol 3-phosphate => CoA + 1,2-dioctadecanoyl-sn-glycerol 3-phosphate  (cytosol)
   Genes: NZ_CP035385_1_4039305_4038571

34. isoheptadecanoyl-1-acylglycerol-3-phosphate O-acyltransferase, EC 2.3.1.51
   fa11coa + 1-isoheptadecanoyl-sn-glycerol 3-phosphate => H+ + CoA + 1,2-diisoheptadecanoyl-sn-glycerol 3-phosphate  (cytosol)
   Genes: NZ_CP035385_1_4039305_4038571

35. isoheptadecanoyl-phosphatidic acid phosphatase, EC 3.1.3.4
   H2O + 1,2-diisoheptadecanoyl-sn-glycerol 3-phosphate => Phosphate + H+ + 1,2-Diisoheptadecanoyl-sn-glycerol  (cytosol)

36. anteisoheptadecanoyl-1-acylglycerol-3-phosphate O-acyltransferase, EC 2.3.1.51
   fa12coa + 1-anteisoheptadecanoyl-sn-glycerol 3-phosphate => H+ + CoA + 1,2-dianteisoheptadecanoyl-sn-glycerol 3-phosphate  (cytosol)
   Genes: NZ_CP035385_1_4039305_4038571

37. anteisoheptadecanoyl-phosphatidic acid phosphatase, EC 3.1.3.4
   H2O + 1,2-dianteisoheptadecanoyl-sn-glycerol 3-phosphate => Phosphate + H+ + 1,2-Dianteisoheptadecanoyl-sn-glycerol  (cytosol)

38. isotetradecanoyl-1-acylglycerol-3-phosphate O-acyltransferase, EC 2.3.1.51
   fa1coa + 1-isotetradecanoyl-sn-glycerol 3-phosphate => H+ + CoA + 1,2-diisotetradecanoyl-sn-glycerol 3-phosphate  (cytosol)
   Genes: NZ_CP035385_1_4039305_4038571

39. isotetradecanoyl-phosphatidic acid phosphatase, EC 3.1.3.4
   H2O + 1,2-diisotetradecanoyl-sn-glycerol 3-phosphate => Phosphate + H+ + 1,2-Diisotetradecanoyl-sn-glycerol  (cytosol)

40. isopentadecanoyl-1-acylglycerol-3-phosphate O-acyltransferase, EC 2.3.1.51
   fa3coa + 1-isopentadecanoyl-sn-glycerol 3-phosphate => H+ + CoA + 1,2-diisopentadecanoyl-sn-glycerol 3-phosphate  (cytosol)
   Genes: NZ_CP035385_1_4039305_4038571

41. isopentadecanoyl-phosphatidic acid phosphatase, EC 3.1.3.4
   H2O + 1,2-diisopentadecanoyl-sn-glycerol 3-phosphate => Phosphate + H+ + 1,2-Diisopentadecanoyl-sn-glycerol  (cytosol)

42. anteisopentadecanoyl-1-acylglycerol-3-phosphate O-acyltransferase, EC 2.3.1.51
   fa4coa + 1-anteisopentadecanoyl-sn-glycerol 3-phosphate => H+ + CoA + 1,2-dianteisopentadecanoyl-sn-glycerol 3-phosphate  (cytosol)
   Genes: NZ_CP035385_1_4039305_4038571

43. anteisopentadecanoyl-phosphatidic acid phosphatase, EC 3.1.3.4
   H2O + 1,2-dianteisopentadecanoyl-sn-glycerol 3-phosphate => Phosphate + H+ + 1,2-Dianteisopentadecanoyl-sn-glycerol  (cytosol)

44. isohexadecanoyl-1-acylglycerol-3-phosphate O-acyltransferase, EC 2.3.1.51
   fa6coa + 1-isohexadecanoyl-sn-glycerol 3-phosphate => H+ + CoA + 1,2-diisohexadecanoyl-sn-glycerol 3-phosphate  (cytosol)
   Genes: NZ_CP035385_1_4039305_4038571

45. isohexadecanoyl-phosphatidic acid phosphatase, EC 3.1.3.4
   H2O + 1,2-diisohexadecanoyl-sn-glycerol 3-phosphate => Phosphate + H+ + 1,2-Diisohexadecanoyl-sn-glycerol  (cytosol)

46. phosphatidate phosphatase, EC 3.1.3.4
   H2O + (2R)-2,3-bis(hexadecanoyloxy)propyl phosphate => Phosphate + (2S)-3-hydroxypropane-1,2-diyl dihexadecanoate  (cytosol)

Subsystem: plasmalogen biosynthesis I (aerobic)